One subsystem of Geobacter sulfurreducens PCA (Dengtongchu/Genome-metabolic-model), a genome-scale metabolic model of Geobacter sulfurreducens PCA: 4 reactions and 3 genes.
The model file names no subsystems; reactions are grouped by the subsystem or pathway that their identifiers have in BiGG, VMH, KEGG or MetaCyc, so a group may be only a fragment of its pathway.

reaction | equation | compartment | EC | gene rule | PMID
Cadmium  Cd2  transport out via proton antiport  cytosolexternal | Cadmium [cytosol] + H+ [periplasm] => Cadmium [extracellular space] + H+ [cytosol] | several | - | AAR33612_1 and AAR36175_1 and AAR36790_1 | -
Cadmium  Cd2  transport out via proton antiport  periplasmexternal | Cadmium [periplasm] + H+ [periplasm] => Cadmium [extracellular space] + H+ [cytosol] | several | - | AAR33612_1 and AAR36175_1 and AAR36790_1 | -
Zinc  Zn2  transport out via proton antiport  cytosolexternal | H+ [periplasm] + Zinc [cytosol] => H+ [cytosol] + Zinc [extracellular space] | several | - | AAR33612_1 and AAR36175_1 and AAR36790_1 | -
Zinc  Zn2  transport out via proton antiport  periplasmexternal | H+ [periplasm] + Zinc [periplasm] => H+ [cytosol] + Zinc [extracellular space] | several | - | AAR33612_1 and AAR36175_1 and AAR36790_1 | -

Genes: AAR33612_1, AAR36175_1, AAR36790_1

Subsystem: Heavy Metal Tolerance